. (ModelSEED/MicrobiomeNotebooks), a genome-scale metabolic model of [Clostridium] nexile DSM 1787: subsystems with one or two reactions
The model file names no subsystems; reactions are grouped by the subsystem or pathway that their identifiers have in BiGG, VMH, KEGG or MetaCyc, so a group may be only a fragment of its pathway.

Biosynthesis of siderophore group nonribosomal peptides
- H2O + Isochorismate -> Pyruvate + 2,3-Dihydroxy-2,3-dihydrobenzoate in the cytosol. Isochorismate pyruvate-hydrolase (EC 3.3.2.1), encoded by IDEEIE_05095.

S-adenosyl-L-methionine cycle I
- S-Ribosylhomocysteine -> Homocysteine + 4-5-dihydroxy-2-3-pentanedione in the cytosol. S-ribosylhomocysteine lyase (EC 4.4.1.21), encoded by IDEEIE_07480.

(aminomethyl)phosphonate degradation
- H2O + PPi -> 2 Phosphate + H+ in the cytosol. diphosphate phosphohydrolase (EC 3.6.1.1), encoded by IDEEIE_13010.

poly(ribitol phosphate) wall teichoic acid biosynthesis I (B. subtilis)
- UDP-N-acetyl-D-mannosamine + Undecaprenyl diphospho N-acetyl-glucosamine <-> UDP + N-Acetyl-beta-D-mannosaminyl-1,4-N-acetyl-D- glucosaminyldiphosphoundecaprenol in the cytosol. UDP-N-acetyl-D-mannosamine:N-acetyl-beta-D-glucosaminyldiphosphoundecaprenol beta-1,4-N-acetylmannosaminyltransferase (EC 2.4.1.187), encoded by IDEEIE_16205.

Steroid hormone biosynthesis
- H2O + Estrone 3-sulfate <-> Sulfate + H+ + Estrone in the cytosol. Estrone 3-sulfate sulfohydrolase (EC 3.1.6.1, 3.1.6.2), encoded by IDEEIE_16275.

L-lysine biosynthesis I
- Pyruvate + L-Aspartate4-semialdehyde -> 2 H2O + H+ + Dihydrodipicolinate in the cytosol. L-Aspartate-4-semialdehyde hydro-lyase (adding pyruvate and cyclizing) (EC 4.2.1.52), encoded by IDEEIE_04185 or IDEEIE_05920.

glycerol degradation I
- Glycerol [cytosol] <-> Glycerol [extracellular]. glycerol transport in/out via diffusion reversible, encoded by IDEEIE_08100.

superpathway of phospholipid biosynthesis I (bacteria)
- Glycerol-3-phosphate + strcoa -> CoA + 1-octadecanoyl-sn-glycerol 3-phosphate in the cytosol. acyl-CoA:sn-glycerol-3-phosphate 1-O-acyltransferase (EC 2.3.1.15), encoded by IDEEIE_00590.

Carbon fixation in photosynthetic organisms
- Sedoheptulose 1,7-bisphosphate <-> Glycerone-phosphate + D-Erythrose4-phosphate in the cytosol. Sedoheptulose 1,7-bisphosphate D-glyceraldehyde-3-phosphate-lyase (EC 4.1.2.-, 4.1.2.13), encoded by IDEEIE_03795.
- D-fructose-6-phosphate + Glyceraldehyde3-phosphate <-> D-Xylulose5-phosphate + D-Erythrose4-phosphate in the cytosol. D-Fructose 6-phosphate:D-glyceraldehyde-3-phosphate glycolaldehyde transferase (EC 2.2.1.1), encoded by IDEEIE_00725 or IDEEIE_00730 or IDEEIE_00730 or IDEEIE_00725.

Biotin metabolism
- ATP + BIOT -> PPi + Biotinyl-5-AMP in the cytosol. Biotin:CoA ligase (AMP-forming) (EC 6.2.1.11, 6.3.4.10, 6.3.4.11), encoded by IDEEIE_00930.
- Biotinyl-5-AMP + Apo-[carboxylase] <-> AMP + H+ + Holo-[carboxylase] in the cytosol. Biotinyl-5'-AMP:apo-[carboxylase] ligase (AMP-forming) (EC 6.3.4.10, 6.3.4.11, 6.3.4.15), encoded by IDEEIE_00930.

superoxide radicals degradation
- O2 + H2O2 -> 2 H+ + 2 O2- in the cytosol. Superoxide:superoxide oxidoreductase (EC 1.15.1.1), encoded by IDEEIE_00035.

Glutathione metabolism
- gamma-Glutamylcysteine -> L-Cysteine + 5-Oxoproline in the cytosol. (5-L-Glutamyl)-L-amino-acid 5-glutamyltransferase (cyclizing) (EC 2.3.2.4), encoded by IDEEIE_05990 or IDEEIE_17155.
- H2O + Cys-Gly <-> Glycine + L-Cysteine in the cytosol. L-cysteinylglycine dipeptidase (EC 3.4.11.1, 3.4.11.2, 3.4.11.23), encoded by IDEEIE_18870 or IDEEIE_02585 or IDEEIE_05055 or IDEEIE_06360 or IDEEIE_08045 or IDEEIE_02595 or IDEEIE_08295.

Ubiquinone and other terpenoid-quinone biosynthesis
- 2-Oxoglutarate + L-Tyrosine <-> L-Glutamate + p-hydroxyphenylpyruvate in the cytosol. L-Tyrosine:2-oxoglutarate aminotransferase (EC 2.6.1.1, 2.6.1.5, 2.6.1.57), encoded by IDEEIE_10940 or IDEEIE_12925 or IDEEIE_16445 or IDEEIE_12925 or IDEEIE_16445 or IDEEIE_12920.

fructoselysine and psicoselysine degradation
- psicoselysine <-> fructoselysine in the cytosol. fructoselysine 3-epimerase (EC 5.1.3.41), encoded by IDEEIE_18580.
- ATP + fructoselysine -> ADP + Fructoselysine 6-phosphate in the cytosol. rxn11510 (EC 2.7.1.-, 2.7.1.218), encoded by IDEEIE_18505.

rubber biosynthesis
- Isopentenyldiphosphate + Farnesyldiphosphate -> PPi + H+ + trans,trans,cis-Geranylgeranyl diphosphate in the cytosol. Farnesyl diphosphate:Isopentenyl diphosphate farnesyl cistransferase (EC 2.5.1.-), encoded by IDEEIE_06880 or IDEEIE_07305.

Butanoate metabolism
- NADH + H+ + Butanal -> NAD + n-Butanol in the cytosol. rxn02527 (EC 1.1.1.-), encoded by IDEEIE_07195.
- FAD + H+ + 2-Hydroxyglutarate -> 2-Oxoglutarate + FADH2 in the cytosol. 2-Hydroxyglutarate:(acceptor) 2-oxidoreductase (EC 1.1.99.2), no gene assigned.

glycerol degradation V
- Phosphoenolpyruvate + Glycerone <-> Pyruvate + Glycerone-phosphate in the cytosol. Phosphoenolpyruvate:glycerone phosphotransferase (EC 2.7.1.121), encoded by (IDEEIE_03775 or IDEEIE_12755 or IDEEIE_13495) and IDEEIE_10905 and IDEEIE_10895 and IDEEIE_10900 and IDEEIE_10895.

D-Alanine metabolism
- L-Alanine <-> D-Alanine in the cytosol. alanine racemase (EC 5.1.1.1), encoded by IDEEIE_09515.
- ATP + 2 D-Alanine -> ADP + Phosphate + H+ + Ala-Ala in the cytosol. D-AlanineD-Alanine ligase (ADP-forming) (EC 6.3.2.4), encoded by IDEEIE_14885.

ophiobolin F biosynthesis
- Isopentenyldiphosphate + Geranylgeranyl diphosphate -> PPi + H+ + pendp in the cytosol. geranylgeranyl-diphosphate:isopentenyl-diphosphate transtransferase (EC 2.5.1.81), encoded by IDEEIE_08195.

Sulfur metabolism
- 3-phosphoadenylylsulfate + trdrd -> Adenosine 3-5-bisphosphate + H+ + Sulfite + trdox in the cytosol. adenosine 3',5'-bisphosphate,sulfite:oxidized-thioredoxin oxidoreductase (3'-phosphoadenosine-5'-phosphosulfate -forming) (EC 1.8.4.8), encoded by IDEEIE_05590 or IDEEIE_16665.

Selenocompound metabolism
- H2O + ATP + Selenide -> Phosphate + AMP + 2 H+ + Selenophosphate in the cytosol. ATP:selenide, water phosphotransferase (EC 2.7.9.3), encoded by IDEEIE_14420.

Aminobenzoate degradation
- H2O + 4-Nitrophenyl phosphate -> Phosphate + PNP in the cytosol. 4-Nitrophenyl phosphate phosphohydrolase (EC 3.1.3.1, 3.1.3.2, 3.1.3.41), encoded by IDEEIE_17325.

Lysine degradation
- H2O + NAD + Saccharopine <-> NADH + L-Glutamate + H+ + 2-Aminoadipate 6-semialdehyde in the cytosol. N6-(L-1,3-Dicarboxypropyl)-L-lysine:NAD+ oxidoreductase (EC 1.5.1.9), encoded by IDEEIE_16805.
- 2-Oxo-6-aminocaproate -> H2O + H+ + delta1-Piperideine-2-carboxylate in the cytosol. 6-Amino-2-oxohexanoate cyclation, no gene assigned.

superpathway of histidine, purine, and pyrimidine biosynthesis
- S-Dihydroorotate + Ubiquinone-8 -> Orotate + Ubiquinol-8 in the cytosol. (S)-dihydroorotate:quinone oxidoreductase (EC 1.3.3.1, 1.3.5.2), encoded by IDEEIE_13580.

Lipopolysaccharide biosynthesis
- UDP-N-acetylglucosamine + H+ + HMA -> UDP-3-O-(beta-hydroxymyristoyl)-N-acetylglucosamine + ACP in the cytosol. (R)-3-Hydroxytetradecanoly-[acyl-carrier-protein]:UDP-N-acetyl-glucosamine 3-O-(3-hydroxytetradecanoyl)transferase (EC 2.3.1.129), encoded by IDEEIE_03940 or IDEEIE_09645.

9-decynoate biosynthesis
- ATP + Decanoate + ACP -> PPi + AMP + H+ + Decanoyl-ACP in the cytosol. acyl-[acyl-carrier-protein] synthetase  (n-C10:0) (EC 6.2.1.20), encoded by IDEEIE_03940 or IDEEIE_09645.

sedoheptulose bisphosphate bypass
- ATP + Sedoheptulose7-phosphate -> ADP + H+ + Sedoheptulose 1,7-bisphosphate in the cytosol. ATP:Sedoheptulose 7-phosphate 1-phosphotransferase (EC 2.7.1.11), encoded by IDEEIE_00695 or IDEEIE_04840 or IDEEIE_14800.

lactate biosynthesis (archaea)
- Glyceraldehyde3-phosphate -> Phosphate + enolaldehyde in the cytosol. RXN-8075, encoded by IDEEIE_07750.

base-degraded thiamine salvage
- NH3 + Toxopyrimidine -> H2O + H+ + (4-amino-2-methylpyrimidin-5-yl)methanaminium in the cytosol. 4-amino-5-aminomethyl-2-methylpyrimidine aminohydrolase (EC 3.5.99.2), encoded by IDEEIE_01285.

cytidylyl molybdenum cofactor biosynthesis
- CTP + Mo-molybdopterin <-> PPi + MCD in the cytosol. molybdenum cofactor cytidylyltransferase (EC 2.7.7.76), encoded by IDEEIE_13065.

reductive acetyl coenzyme A pathway I (homoacetogenic bacteria)
- H2O + CO + 2 Oxidizedferredoxin <-> CO2 + 3 H+ + 2 Reducedferredoxin in the cytosol. [c0] (EC 1.2.7.4), encoded by IDEEIE_14645.

superpathway of branched chain amino acid biosynthesis
- NADP + (2R)-2,3-dihydroxy-3-methylbutanoate <-> NADPH + H+ + (2S)-2-hydroxy-2-methyl-3-oxobutanoate in the cytosol. (R)-2,3-Dihydroxy-3-methylbutanoate:NADP+ oxidoreductase (isomerizing) (EC 1.1.1.86), encoded by IDEEIE_09885 or IDEEIE_09885.

ATP biosynthesis
- ADP [cytosol] + Phosphate [cytosol] + 4 H+ [extracellular] <-> H2O [cytosol] + ATP [cytosol] + 3 H+ [cytosol]. F(1)-ATPase (EC 3.6.3.14, 7.1.2.2), encoded by IDEEIE_16680 or IDEEIE_16690 or IDEEIE_16685 or IDEEIE_16700 or IDEEIE_16705 or IDEEIE_16695 or IDEEIE_16710 or IDEEIE_16675 or IDEEIE_16715.

thiamine diphosphate biosynthesis I (E. coli)
- 2 H+ + 4-Amino-2-methyl-5-diphosphomethylpyrimidine + (2R,5Z)-4-methyl-5-[2-(phosphonatooxy)ethylidene]-2,5-dihydro-1,3-thiazole-2-carboxylate -> CO2 + PPi + Thiamine phosphate in the cytosol. thiamin phosphate synthase (EC 2.5.1.3), encoded by IDEEIE_01295 or IDEEIE_02165.

methylerythritol phosphate pathway I
- H2O + 1-Hydroxy-2-methyl-2-butenyl 4-diphosphate + Oxidized-flavodoxins <-> 2 H+ + 2-C-methyl-D-erythritol2-4-cyclodiphosphate + Reduced-flavodoxins in the cytosol. [c0] (EC 1.17.7.3), encoded by IDEEIE_12850.

Entner-Doudoroff pathway III (semi-phosphorylative)
- H2O + NAD + Glyceraldehyde3-phosphate -> NADH + 2 H+ + 3-Phosphoglycerate in the cytosol. RXN-3443 (EC 1.2.1.3), encoded by IDEEIE_04280.

thioredoxin pathway
- NADP + Red-Thioredoxin <-> NADPH + H+ + Ox-Thioredoxin in the cytosol. NADPH-thioredoxin reductase (EC 1.8.1.9), encoded by IDEEIE_05350 or IDEEIE_05595.

thiazole biosynthesis I (facultative anaerobic bacteria)
- C15812 + Adenylated-ThiS-Proteins + 2 Reducedferredoxin -> AMP + Sulfur-Carrier-Proteins-ThiI + C-terminal Gly-NH-CH(2)-C(O)SH residue + 2 Oxidizedferredoxin in the cytosol. [c0], encoded by IDEEIE_11815.

glycogen degradation I
- Phosphate + Maltotetraose <-> Glucose-1-phosphate + Amylotriose in the cytosol. maltodextrin phosphorylase (EC 2.4.1.1), encoded by IDEEIE_03895 or IDEEIE_17430.

thiazole component of thiamine diphosphate biosynthesis I
- L-Cysteine + Sulfur-Carrier-Proteins-ThiI -> L-Alanine + C15812 in the cytosol. cysteine:[ThiI sulfur-carrier protein]-L-cysteine sulfurtransferase desulfurase, encoded by IDEEIE_07720 or IDEEIE_14400.

tetrahydromethanopterin biosynthesis
- 4-(beta-D-ribofuranosyl)-N-succinylaminobenzene 5'-phosphate <-> Fumarate + (1S)-1-(4-aminophenyl)-1,4-anhydro-5-O-phosphonato-D-ribitol in the cytosol. [c0] (EC 4.3.2.-), encoded by IDEEIE_11960.

Tryptophan metabolism
- 2-Amino-3-carboxymuconate semialdehyde -> H2O + Quinolinate in the cytosol. rxn02989, no gene assigned.

aminopropanol phosphate biosynthesis II
- H+ + L-2-Amino-acetoacetate -> CO2 + Aminoacetone in the cytosol. L-2-amino-3-oxobutanoate decarboxylation (spontaneous), no gene assigned.

L-lysine degradation VII
- H2O2 + 2-Oxo-6-aminocaproate -> H2O + CO2 + 5-Aminopentanoate in the cytosol. RXN-8243, no gene assigned.

coenzyme M biosynthesis I
- Sulfoacetaldehyde + L-Cysteine -> 2-(sulfomethyl)thiazolidine-4-carboxylic acid + H2O in the cytosol. sulfomethyl thiazolidine synthase, no gene assigned.
- sulfoethylcysteine + H2O -> NH3 + Pyruvate + CoM in the cytosol. coenzyme M synthase, no gene assigned.

superpathway of chorismate metabolism
- H2O + GTP -> Formate + H+ + 7,8-Dihydroneopterin 3'-triphosphate in the cytosol. GTP 7,8-8,9-dihydrolase (EC 3.5.4.16), no gene assigned.

L-isoleucine degradation I
- NADH + CO2 + 2-Methylbutyryl-CoA -> NAD + CoA + 3MOP in the cytosol. (S)-3-methyl-2-oxopentanoate:NAD+ 2-oxidoreductase (CoA-methylbutanoylating) (EC 1.2.1.-, 1.2.1.25), no gene assigned.

Tyrosine metabolism
- H+ + L-Tyrosine -> Tyramine + CO2 in the cytosol. L-tyrosine carboxy-lyase (tyramine-forming) (EC 4.1.1.25, 4.1.1.28), no gene assigned.

C5-Branched dibasic acid metabolism
- H2O + Glyoxalate + Propionyl-CoA -> 2-Hydroxyglutarate + CoA + H+ in the cytosol. propanoyl-CoA:glyoxylate C-propanoyltransferase (thioester-hydrolysing, 2-carboxyethyl-forming) (EC 2.3.3.11), no gene assigned.

archaetidylinositol biosynthesis
- Inositol 3-phosphate + 5'-O-[({[(2S)-2,3-bis{[(3R,7R,11R)-3,7,11,15-tetramethylhexadecyl]oxy}propoxy]phosphinato}oxy)phosphinato]cytidine -> CMP + H+ + (2S)-2,3-bis{[(3R,7R,11R)-3,7,11,15-tetramethylhexadecyl]oxy}propyl (1S,2R,3S,4S,5R,6R)-2,3,4,6-tetrahydroxy-5-(phosphonatooxy)cyclohexyl phosphate in the cytosol. rxn44994_c0 (EC 2.7.8.39), no gene assigned.
- H2O + (2S)-2,3-bis{[(3R,7R,11R)-3,7,11,15-tetramethylhexadecyl]oxy}propyl (1S,2R,3S,4S,5R,6R)-2,3,4,6-tetrahydroxy-5-(phosphonatooxy)cyclohexyl phosphate -> Phosphate + 2,3-O-diphytanyl-sn-glycero-1-phospho-myo-inositol in the cytosol. rxn47256_c0, no gene assigned.